Cofactor and Prosthetic Group Biosynthesis in an organism or community that the file does not name
Subsystem of iRhto1108C (ranaabarghout/kinGEMs), a genome-scale metabolic model of an organism or community that the file does not name. It holds 63 reactions and 51 genes.
The model file names no subsystems; reactions are grouped by the subsystem or pathway that their identifiers have in BiGG, VMH, KEGG or MetaCyc, so a group may be only a fragment of its pathway.

- 2,5-diamino-6-(5-phosphono)ribitylamino-4(3H)-pyrimidinone + H2O + H+ → 5-amino-6-(5-phosphoribitylamino)uracil + ammonium in the cytoplasm. 2,5-diamino-6-ribitylamino-4(3H)-pyrimidinone 5'-phosphate deaminase (EC 3.5.4.26), encoded by RIB2 [rt7138].
- 5-amino-6-(5-phosphoribitylamino)uracil + H2O → 5-amino-6-(D-ribitylamino)uracil + phosphate in the cytoplasm. pyrimidine phosphatase (EC 3.1.3.104), encoded by unknown gene.
- 5-amino-6-(D-ribitylamino)uracil + 2-hydroxy-3-oxobutyl phosphate → 6,7-dimethyl-8-(1-D-ribityl)lumazine + 2 H2O + H+ + phosphate in the cytoplasm. riboflavin synthase (EC 2.5.1.9), encoded by RIB4 [rt0910].
- 2 6,7-dimethyl-8-(1-D-ribityl)lumazine + H+ → 5-amino-6-(D-ribitylamino)uracil + riboflavin in the cytoplasm. riboflavin synthase (EC 2.5.1.9), encoded by RIB5 [rt4127].
- ATP + riboflavin → ADP + FMN + H+ in the cytoplasm. riboflavin kinase (EC 2.7.1.26), encoded by FMN1 [rt0930].
- 2-amino-6-(hydroxymethyl)-7,8-dihydropteridin-4-ol + ATP → (2-amino-4-hydroxy-7,8-dihydropteridin-6-yl)methyl trihydrogen diphosphate + AMP + H+ in the mitochondrion. 2-amino-4-hydroxy-6-hydroxymethyldihydropteridine diphosphokinase (EC 2.7.6.3), encoded by FOL1 [rt6009].
- 2-dehydropantoate + H+ + NADPH → NADP(+) + (R)-pantoate in the cytoplasm. 2-dehydropantoate 2-reductase (EC 1.1.1.169), encoded by PAN5 [rt5909] or rt8154.
- D-ribulose 5-phosphate → 2-hydroxy-3-oxobutyl phosphate + formate + H+ in the cytoplasm. 3,4-dihydroxy-2-butanone-4-phosphate synthase (EC 4.1.99.12), encoded by RIB3 [rt8298].
- S-formylglutathione + H2O ⇌ formate + glutathione + H+ in the cytoplasm. S-formylglutathione hydralase (EC 3.1.2.12), encoded by YJL068C [rt1276].
- chorismate + L-glutamine → 4-amino-4-deoxychorismate + L-glutamate in the cytoplasm. 4-amino-4-deoxychorismate synthase (EC 2.6.1.85), encoded by ABZ1 [rt5301].
- 4-amino-4-deoxychorismate → 4-aminobenzoate + H+ + pyruvate in the cytoplasm. 4-aminobenzoate synthase (EC 4.1.3.38), encoded by ABZ2 [rt4108].
- ATP + 7,8-dihydropteroate + L-glutamate → ADP + dihydrofolic acid + H+ + phosphate in the cytoplasm. dihydrofolate synthase (EC 6.3.2.17), encoded by FOL3 [rt2092].
- ATP + L-cysteine + L-glutamate → ADP + L-gamma-glutamyl-L-cysteine + H+ + phosphate in the cytoplasm. gamma-glutamylcysteine synthetase (EC 6.3.2.2), encoded by GSH1 [rt3639] or rt3654.
- ATP + L-gamma-glutamyl-L-cysteine + L-glycine → ADP + glutathione + H+ + phosphate in the cytoplasm. glutathione synthetase (EC 6.3.2.3), encoded by GSH2 [rt1561].
- ATP + L-glutamate + tRNA(Glu), cytoplasmic → AMP + Glu-tRNA(Glu) + diphosphate in the cytoplasm. glutamyl-tRNA synthetase (EC 6.1.1.17), encoded by GUS1 [rt2385].
- H2O + 4-(phosphonooxy)-L-threonine → 4-hydroxy-L-threonine + phosphate in the cytoplasm. 4-hydroxy-L-threonine synthase (EC 4.2.3.1), encoded by THR4 [rt1374].
- 8-amino-7-oxononanoate + S-adenosyl-L-methionine ⇌ S-adenosyl-4-methylthio-2-oxobutanoate + 7,8-diaminononanoate in the cytoplasm. adenosylmethionine-8-amino-7-oxononanoate transaminase (EC 2.6.1.62), encoded by BIO3 [rt4363].
- ATP + CO2 + 7,8-diaminononanoate → ADP + dethiobiotin + 3 H+ + phosphate in the cytoplasm. dethiobiotin synthase (EC 6.3.3.3), encoded by unknown gene.
- ATP + L-glutamate + tRNA(Glu), cytoplasmic → AMP + Glu-tRNA(Glu) + diphosphate in the mitochondrion. glutamyl-tRNA synthetase (EC 6.1.1.17), encoded by MSE1 [rt6197].
- GTP + H2O → 7,8-dihydroneopterin 3'-triphosphate + formate + H+ in the cytoplasm. GTP cyclohydrolase I (EC 3.5.4.16), encoded by FOL2 [rt1964].
- 7,8-dihydroneopterin 3'-triphosphate + H2O → 7,8-dihydroneopterin 3'-phosphate + H+ + diphosphate in the cytoplasm. dihydroneopterin triphosphate pyrophosphatase (EC 3.6.1.67), encoded by unknown gene.
- 7,8-dihydroneopterin 3'-phosphate + H2O → 7,8-dihydroneopterin + phosphate in the cytoplasm. dihydroneopterin monophosphate dephosphorylase (EC 3.6.1.-), encoded by GET3 [rt6247].
- GTP + 3 H2O → 2,5-diamino-4-hydroxy-6-(5-phosphoribosylamino)pyrimidine + formate + 2 H+ + diphosphate in the cytoplasm. GTP cyclohydrolase II (EC 3.5.4.25), encoded by RIB1 [rt4183].
- 5-(2-hydroxyethyl)-4-methylthiazole + ATP → 4-methyl-5-(2-phosphonooxyethyl)thiazole + ADP + H+ in the cytoplasm. hydroxyethylthiazole kinase (EC 2.5.1.3), encoded by THI6 [rt7845].
- 4-amino-2-methyl-5-diphosphomethylpyrimidine + 4-methyl-5-(2-phosphonooxyethyl)thiazole + H+ → diphosphate + TMP in the cytoplasm. thiamine-phosphate diphosphorylase (EC 2.5.1.3), encoded by THI6 [rt7845].
- ATP + TMP → ADP + TDP in the cytoplasm. thiamine-phosphate kinase (EC 2.7.4.16), no gene assigned.
- 4-amino-5-hydroxymethyl-2-methylpyrimidine + ATP → 4-amino-2-methyl-5-phosphomethylpyrimidine + ADP + H+ in the cytoplasm. hydroxymethylpyrimidine kinase (ATP) (EC 2.7.1.49), encoded by THI20 [rt4410].
- 4-amino-2-methyl-5-phosphomethylpyrimidine + ATP → 4-amino-2-methyl-5-diphosphomethylpyrimidine + ADP in the cytoplasm. phosphomethylpyrimidine kinase (EC 2.7.4.7), encoded by THI20 [rt4410].
- isopentenyl diphosphate ⇌ prenyl diphosphate in the cytoplasm. isopentenyl-diphosphate D-isomerase (EC 5.3.3.2), encoded by IDI1 [rt7835].
- prenyl diphosphate + isopentenyl diphosphate → geranyl diphosphate + diphosphate in the cytoplasm. dimethylallyltranstransferase (EC 2.5.1.1), encoded by ERG20 [rt4576].
- geranyl diphosphate + isopentenyl diphosphate → farnesyl diphosphate + diphosphate in the cytoplasm. geranyltranstransferase (EC 2.5.1.1), encoded by ERG20 [rt4576].
- H2O + NAD → AMP + 2 H+ + NMN in the peroxisome. NAD diphosphatase (EC 3.6.1.9), encoded by NPY1 [rt4066].
- ATP + NAD → ADP + H+ + NADP(+) in the cytoplasm. NAD kinase (EC 2.7.1.23), encoded by YEF1 [rt1814].
- ATP + NAD → ADP + H+ + NADP(+) in the mitochondrion. NAD kinase (EC 2.7.1.23), encoded by YEF1 [rt1814].
- H2O + NAD → ADP-ribose + H+ + nicotinamide in the nucleus. NAD nucleosidase (EC 3.2.2.5), encoded by SIR2 [rt7872] or HST3 [rt4419] or HST2 [rt3107].
- H+ + nicotinate + PRPP → nicotinic acid D-ribonucleotide + diphosphate in the mitochondrion. NAPRtase (EC 6.3.4.21), encoded by NPT1 [rt1924].
- H2O + nicotinamide → nicotinate + ammonium in the cytoplasm. nicotinamidase (EC 3.5.1.19), encoded by PNC1 [rt3293].
- H+ + nicotinate + PRPP → nicotinic acid D-ribonucleotide + diphosphate in the cytoplasm. NAPRtase (EC 6.3.4.21), encoded by NPT1 [rt1924].
- 2 H+ + PRPP + quinolinate → CO2 + nicotinic acid D-ribonucleotide + diphosphate in the cytoplasm. nicotinate-nucleotide diphosphorylase (carboxylating) (EC 2.4.2.19), encoded by BNA6 [rt1963].
- 2 H+ + PRPP + quinolinate → CO2 + nicotinic acid D-ribonucleotide + diphosphate in the mitochondrion. nicotinate-nucleotide diphosphorylase (carboxylating) (EC 2.4.2.19), encoded by BNA6 [rt1963].
- ATP + (R)-pantothenate → (R)-4'-phosphopantothenic acid + ADP + H+ in the cytoplasm. pantothenate kinase (EC 2.7.1.33), encoded by CAB1 [rt5817].
- (R)-4'-phosphopantothenic acid + CTP + L-cysteine → N-[(R)-4-phosphonopantothenoyl]-L-cysteine + CMP + H+ + diphosphate in the cytoplasm. phosphopantothenate-cysteine ligase (EC 6.3.2.5), encoded by CAB2 [rt0510].
- N-[(R)-4-phosphonopantothenoyl]-L-cysteine + H+ → CO2 + pantetheine 4'-phosphate in the cytoplasm. phosphopantothenoylcysteine decarboxylase (EC 4.1.1.36), encoded by CAB3 [rt0168].
- 3 oxygen + 2 protoporphyrinogen → 6 H2O + 2 protoporphyrin in the mitochondrion. protoporphyrinogen oxidase (EC 1.3.3.4), encoded by HEM14 [rt3499].
- iron + protoporphyrin → 2 H+ + ferroheme b in the mitochondrion. ferrochelatase (EC 4.99.1.1), encoded by YPK9 [rt7907].
- farnesyl diphosphate + H2O + ferroheme b → heme o + diphosphate in the mitochondrion. Heme O synthase (EC 2.5.1.141), encoded by COX10 [rt2735].
- ATP + riboflavin → ADP + FMN + H+ in the mitochondrion. riboflavin kinase (EC 2.7.1.26), encoded by FMN1 [rt0930].
- ATP + FMN + H+ → FAD + diphosphate in the mitochondrion. FMN adenylyltransferase (EC 2.7.7.2), encoded by FAD1 [rt3174].
- ATP + nicotinamide ribose → ADP + H+ + NMN in the cytoplasm. ribosylnicotinamide kinase (EC 2.7.1.22), encoded by NRK1 [rt6206].
- precorrin-2 + NAD → 2 H+ + NADH + sirohydrochlorin in the cytoplasm. sirohydrochlorin dehydrogenase (EC 1.3.1.76), encoded by MET8 [rt5201].
- iron + sirohydrochlorin → 2 H+ + siroheme in the cytoplasm. sirohydrochlorin ferrochetalase (EC 1.3.1.76), encoded by MET8 [rt5201].
- preuroporphyrinogen → H2O + uroporphyrinogen III in the cytoplasm. uroporphyrinogen-III synthase (EC 4.2.1.75), encoded by HEM4 [rt2147].
- 4 H+ + uroporphyrinogen III → 4 CO2 + coproporphyrinogen III in the cytoplasm. uroporphyrinogen decarboxylase (uroporphyrinogen III) (EC 4.1.1.37), encoded by HEM12 [rt5811].
- coproporphyrinogen III + 2 H+ + oxygen → 2 CO2 + 2 H2O + protoporphyrinogen in the cytoplasm. coproporphyrinogen oxidase (O2 required) (EC 1.3.3.3), encoded by HEM13 [rt5829].
- chorismate → 4-hydroxybenzoate + pyruvate in the cytoplasm. chorismate pyruvate lyase (EC 4.1.3.40), no gene assigned.
- ATP + 3'-dephospho-CoA → ADP + CoA + H+ in the cytoplasm. dephospho-CoA kinase (EC 2.7.1.24), encoded by CAB5 [rt2746].
- Guanosine 3'-diphosphate 5'-triphosphate + H2O → H+ + phosphate + Guanosine 3',5'-bis(diphosphate) in the cytoplasm. Guanosine-5'-triphosphate,3'-diphosphate diphosphatase (EC 3.6.1.11), encoded by ILV3 [rt6258] or rt1567.
- ATP + pyridoxal → ADP + H+ + pyridoxal 5'-phosphate in the cytoplasm. pyridoxal kinase (EC 2.7.1.35), encoded by BUD16 [rt6177].
- ATP + pyridoxine → ADP + H+ + pyridoxine 5'-phosphate in the cytoplasm. pyridoxine kinase (EC 2.7.1.35), encoded by BUD16 [rt6177].
- oxygen + pyridoxine 5'-phosphate → hydrogen peroxide + pyridoxal 5'-phosphate in the cytoplasm. pyridoxine 5'-phosphate oxidase (EC 1.4.3.5), encoded by PDX3 [rt2312].
- H2O + oxygen + pyridoxamine 5'-phosphate → hydrogen peroxide + ammonium + pyridoxal 5'-phosphate in the cytoplasm. pyridoxamine 5'-phosphate oxidase (EC 1.4.3.5), encoded by PDX3 [rt2312].
- H2O + pyridoxamine 5'-phosphate → phosphate + pyridoxamine in the cytoplasm. pyridoxamine phosphatase (EC 3.1.3.74), no gene assigned.
- ATP + pyridoxamine → ADP + H+ + pyridoxamine 5'-phosphate in the cytoplasm. pyridoxamine kinase (EC 2.7.1.35), encoded by BUD16 [rt6177].

Genes: RIB2, FOL1, PAN5, rt8154, RIB3, ABZ1, ABZ2, THR4, BIO3, HEM13, FOL3, GET3, ERG20, GSH1, rt3654, GUS1, MSE1, GSH2, FOL2, RIB1, COX10, THI6, THI20, IDI1, NPY1, YEF1, SIR2, HST3, HST2, NPT1, PNC1, BNA6, CAB1, CAB2, CAB3, HEM14, PDX3, FMN1, RIB4, RIB5, NRK1, YJL068C, MET8, HEM12, HEM4, CAB5, FAD1, ILV3, rt1567, YPK9, BUD16